Model Exported from COBRA Toolbox (BioSystemsUM/merlinv4_paper): Ubiquinone and other terpenoid-quinone biosynthesis
Organism: Toxoplasma gondii ME49
50 reactions and 54 genes.

1. L-tyrosine:2-oxoglutarate aminotransferase (R00734)
   2-Oxoglutarate + L-Tyrosine <-> L-Glutamate + 3-(4-Hydroxyphenyl)pyruvate  (unknownCompartment1)
   Genes: TGME49_248600 or TGME49_264030 or TGME49_234440 or TGME49_310680
   Note: Included by getKEGGModelForOrganism (using HMMs)

2. (R)-3-(4-hydroxyphenyl)lactate:NAD+ 2-oxidoreductase (R03337)
   NAD+ + (R)-3-(4-Hydroxyphenyl)lactate <-> NADH + H+ + 3-(4-Hydroxyphenyl)pyruvate  (unknownCompartment1)
   Genes: TGME49_239820 or TGME49_214760
   Note: Included by getKEGGModelForOrganism (using HMMs)

3. (R)-3-(4-hydroxyphenyl)lactate:NADP+ 2-oxidoreductase (R03339)
   NADP+ + (R)-3-(4-Hydroxyphenyl)lactate <-> NADPH + H+ + 3-(4-Hydroxyphenyl)pyruvate  (unknownCompartment1)
   Genes: TGME49_239820 or TGME49_214760
   Note: Included by getKEGGModelForOrganism (using HMMs)

4. chorismate hydroxymutase (R01717)
   Chorismate <-> Isochorismate  (unknownCompartment1)
   Genes: TGME49_261940 or TGME49_309860 or TGME49_262140 or TGME49_240830 or TGME49_234350 or TGME49_315580 or TGME49_202920
   Note: Included by getKEGGModelForOrganism (using HMMs)

5. 2-succinyl-5-enolpyruvyl-6-hydroxy-3-cyclohexene-1-carboxylate synthase (R08165)
   2-Oxoglutarate + Isochorismate <-> CO2 + 2-Succinyl-5-enolpyruvyl-6-hydroxy-3-cyclohexene-1-carboxylate  (unknownCompartment1)
   Genes: TGME49_261940 or TGME49_309860 or TGME49_262140 or TGME49_240830 or TGME49_234350 or TGME49_315580
   Note: Included by getKEGGModelForOrganism (using HMMs)

6. 2-succinyl-6-hydroxy-2,4-cyclohexadiene-1-carboxylate synthase (R08166)
   2-Succinyl-5-enolpyruvyl-6-hydroxy-3-cyclohexene-1-carboxylate <-> Pyruvate + (1R,6R)-6-Hydroxy-2-succinylcyclohexa-2,4-diene-1-carboxylate  (unknownCompartment1)
   Genes: TGME49_261940 or TGME49_309860 or TGME49_262140 or TGME49_240830 or TGME49_234350 or TGME49_315580
   Note: Included by getKEGGModelForOrganism (using HMMs)

7. (1R,6R)-6-hydroxy-2-succinylcyclohexa-2,4-diene-1-carboxylate hydrolyase (2-succinylbenzoate-forming) (R04031)
   H2O + 2-Succinylbenzoate <-> (1R,6R)-6-Hydroxy-2-succinylcyclohexa-2,4-diene-1-carboxylate  (unknownCompartment1)
   Genes: TGME49_261940 or TGME49_309860 or TGME49_262140 or TGME49_240830 or TGME49_234350 or TGME49_315580
   Note: Included by getKEGGModelForOrganism (using HMMs)

8. S-adenosyl-L-methionine:2-hexaprenyl-3-methyl-5-hydroxy-6-methoxy-1,4-benzoquinone 3-O-methyltransferase (R02175)
   S-Adenosyl-L-methionine + 2-Hexaprenyl-3-methyl-5-hydroxy-6-methoxy-1,4-benzoquinone <-> S-Adenosyl-L-homocysteine + Ubiquinone-6  (unknownCompartment1)
   Genes: TGME49_266850
   Note: Included by getKEGGModelForOrganism (using HMMs)

9. S-adenosyl-L-methionine:3-hexaprenyl-4,5-dihydroxylate O-methyltransferase (R04711)
   S-Adenosyl-L-methionine + 3-Hexaprenyl-4,5-dihydroxybenzoate <-> S-Adenosyl-L-homocysteine + H+ + 3-Hexaprenyl-4-hydroxy-5-methoxybenzoate  (unknownCompartment1)
   Genes: TGME49_266850
   Note: Included by getKEGGModelForOrganism (using HMMs)

10. rxn03391 (R04983)
   S-Adenosyl-L-methionine + 2-Hexaprenyl-6-methoxy-1,4-benzoquinone <-> S-Adenosyl-L-homocysteine + 2-Hexaprenyl-3-methyl-6-methoxy-1,4-benzoquinone  (unknownCompartment1)
   Genes: TGME49_295690
   Note: Included by getKEGGModelForOrganism (using HMMs)

11. S-adenosyl-L-methionine:3-(all-trans-octaprenyl)benzene-1,2-diol 2-O-methyltransferase (R04988)
   S-Adenosyl-L-methionine + 2-Octaprenyl-6-hydroxyphenol <-> S-Adenosyl-L-homocysteine + 2-Octaprenyl-6-methoxyphenol  (unknownCompartment1)
   Genes: TGME49_266850
   Note: Included by getKEGGModelForOrganism (using HMMs)

12. R04990
   S-Adenosyl-L-methionine + 2-Octaprenyl-6-methoxy-1,4-benzoquinone <-> S-Adenosyl-L-homocysteine + 2-Octaprenyl-3-methyl-6-methoxy-1,4-benzoquinone  (unknownCompartment1)
   Genes: TGME49_295690
   Note: Included by getKEGGModelForOrganism (using HMMs)

13. S-adenosyl-L-methionine:2-phytyl-1,4-naphthoquinol C-methyltransferase (R04994)
   S-Adenosyl-L-methionine + Demethylphylloquinol <-> S-Adenosyl-L-homocysteine + Phylloquinol  (unknownCompartment1)
   Genes: TGME49_295690
   Note: Included by getKEGGModelForOrganism (using HMMs)

14. 3-demethylubiquinone-9 3-o-methyltransferase (R05614)
   S-Adenosyl-L-methionine + 2-Octaprenyl-3-methyl-5-hydroxy-6-methoxy-1,4-benzoquinone <-> S-Adenosyl-L-homocysteine + Ubiquinone-8  (unknownCompartment1)
   Genes: TGME49_266850
   Note: Included by getKEGGModelForOrganism (using HMMs)

15. S-adenosyl-L-methionine:gamma-tocopherol 5-O-methyltransferase (R07236)
   S-Adenosyl-L-methionine + gamma-Tocopherol <-> S-Adenosyl-L-homocysteine + alpha-Tocopherol  (unknownCompartment1)
   Genes: TGME49_288580 or TGME49_247920 or TGME49_247590 or TGME49_295690 or TGME49_310070 or PRMT1 or TGME49_216270 or TGME49_248960
   Note: Included by getKEGGModelForOrganism (using HMMs)

16. S-adenosyl-L-methionine:2-methyl-6-phytyl-1,4-benzoquinol C3-methyltransferase (R07501)
   S-Adenosyl-L-methionine + 2-Methyl-6-phytylquinol <-> S-Adenosyl-L-homocysteine + 2,3-Dimethyl-5-phytylquinol  (unknownCompartment1)
   Genes: TGME49_255670 or TGME49_247920 or TGME49_295690 or TGME49_310070 or TGME49_248960
   Note: Included by getKEGGModelForOrganism (using HMMs)

17. S-adenosyl-L-methionine:delta-tocopherol 5-O-methyltransferase (R07504)
   S-Adenosyl-L-methionine + delta-Tocopherol <-> S-Adenosyl-L-homocysteine + beta-Tocopherol  (unknownCompartment1)
   Genes: TGME49_288580 or TGME49_247920 or TGME49_247590 or TGME49_295690 or TGME49_310070 or PRMT1 or TGME49_216270 or TGME49_248960
   Note: Included by getKEGGModelForOrganism (using HMMs)

18. S-adenosyl-L-methione:demethylmenaquinol methyltransferase (R09736)
   S-Adenosyl-L-methionine + Demethylmenaquinol <-> S-Adenosyl-L-homocysteine + Menaquinol  (unknownCompartment1)
   Genes: TGME49_295690
   Note: Included by getKEGGModelForOrganism (using HMMs)

19. S-adenosyl-L-methionine:gamma-tocotrienol 5-O-methyltransferase (R10491)
   S-Adenosyl-L-methionine + gamma-Tocotrienol <-> S-Adenosyl-L-homocysteine + alpha-Tocotrienol  (unknownCompartment1)
   Genes: TGME49_288580 or TGME49_247920 or TGME49_247590 or TGME49_295690 or TGME49_310070 or PRMT1 or TGME49_216270 or TGME49_248960
   Note: Included by getKEGGModelForOrganism (using HMMs)

20. S-adenosyl-L-methionine:delta-tocotrienol 5-O-methyltransferase (R10492)
   S-Adenosyl-L-methionine + delta-Tocotrienol <-> S-Adenosyl-L-homocysteine + beta-Tocotrienol  (unknownCompartment1)
   Genes: TGME49_288580 or TGME49_247920 or TGME49_247590 or TGME49_295690 or TGME49_310070 or PRMT1 or TGME49_216270 or TGME49_248960
   Note: Included by getKEGGModelForOrganism (using HMMs)

21. S-adenosyl-L-methionine:6-geranylgeranyl-2-methylbenzene-1,4-diol C3-methyltransferase (R10710)
   S-Adenosyl-L-methionine + 6-Geranylgeranyl-2-methylbenzene-1,4-diol <-> S-Adenosyl-L-homocysteine + 6-Geranylgeranyl-2,3-dimethylbenzene-1,4-diol  (unknownCompartment1)
   Genes: TGME49_255670 or TGME49_247920 or TGME49_295690 or TGME49_310070 or TGME49_248960
   Note: Included by getKEGGModelForOrganism (using HMMs)

22. S-adenosyl-L-methionine:3-polyprenylcatechol 1-O-methyltransferase; (R08769)
   S-Adenosyl-L-methionine + 2-Polyprenyl-6-hydroxyphenol <-> S-Adenosyl-L-homocysteine + 2-Polyprenyl-6-methoxyphenol  (unknownCompartment1)
   Genes: TGME49_266850
   Note: Included by getKEGGModelForOrganism (using HMMs). General reaction

23. S-adenosyl-L-methionine:3-Polyprenyl-4,5-dihydroxylate 5-O-methyltransferase (R08771)
   S-Adenosyl-L-methionine + 3-Polyprenyl-4,5-dihydroxybenzoate <-> S-Adenosyl-L-homocysteine + 3-Polyprenyl-4-hydroxy-5-methoxybenzoate  (unknownCompartment1)
   Genes: TGME49_266850
   Note: Included by getKEGGModelForOrganism (using HMMs). General reaction

24. R08774
   S-Adenosyl-L-methionine + 2-Polyprenyl-6-methoxy-1,4-benzoquinone <-> S-Adenosyl-L-homocysteine + 2-Polyprenyl-3-methyl-6-methoxy-1,4-benzoquinone  (unknownCompartment1)
   Genes: TGME49_295690
   Note: Included by getKEGGModelForOrganism (using HMMs). General reaction

25. S-adenosyl-L-methionine:3-hydroxy-2-methoxy-5-methyl-6-(all-trans-polyprenyl)-1,4-benzoquinone 3-O-methyltransferase (R08781)
   S-Adenosyl-L-methionine + 2-Polyprenyl-3-methyl-5-hydroxy-6-methoxy-1,4-benzoquinone <-> S-Adenosyl-L-homocysteine + Ubiquinone  (unknownCompartment1)
   Genes: TGME49_266850
   Note: Included by getKEGGModelForOrganism (using HMMs). General reaction

26. 2-polyprenyl-3-methyl-6-methoxy-1,4-benzoquinone,acceptor:oxygen oxidoreductase (5-hydroxylating) (R08775)
   Oxygen + Reduced acceptor + 2-Polyprenyl-3-methyl-6-methoxy-1,4-benzoquinone <-> H2O + Acceptor + 2-Polyprenyl-3-methyl-5-hydroxy-6-methoxy-1,4-benzoquinone  (unknownCompartment1)
   Genes: TGME49_232540 or TGME49_207965 or TGME49_220360
   Note: Included by getKEGGModelForOrganism (using HMMs). General reaction

27. 2-octaprenyl-3-methyl-6-methoxy-1,4-benzoquinone,acceptor:oxygen oxidoreductase (5-hydroxylating) (R06146)
   Oxygen + Reduced acceptor + 2-Octaprenyl-3-methyl-6-methoxy-1,4-benzoquinone <-> H2O + Acceptor + 2-Octaprenyl-3-methyl-5-hydroxy-6-methoxy-1,4-benzoquinone  (unknownCompartment1)
   Genes: TGME49_232540 or TGME49_207965 or TGME49_220360
   Note: Included by getKEGGModelForOrganism (using HMMs)

28. R08773
   Oxygen + 2-Polyprenyl-6-methoxyphenol <-> H2O + 2-Polyprenyl-6-methoxy-1,4-benzoquinone  (unknownCompartment1)
   Genes: TGME49_232540 or TGME49_265230 or TGME49_288500 or TGME49_207965 or TGME49_220360
   Note: Included by getKEGGModelForOrganism (using HMMs). General reaction

29. NADH:menaquinone oxidoreductase (R02964)
   NADH + H+ + Menaquinone <-> NAD+ + Menaquinol  (unknownCompartment1)
   Genes: TGME49_291590
   Note: Included by getKEGGModelForOrganism (using HMMs)

30. NADH:phylloquinone oxidoreductase (R03816)
   NADH + H+ + Phylloquinone <-> NAD+ + Phylloquinol  (unknownCompartment1)
   Genes: TGME49_291590
   Note: Included by getKEGGModelForOrganism (using HMMs)

31. rxn03396 (R04989)
   NADPH + Oxygen + 2-Octaprenyl-6-methoxyphenol <-> H2O + NADP+ + 2-Octaprenyl-6-methoxy-1,4-benzoquinone  (unknownCompartment1)
   Genes: TGME49_232540 or TGME49_207965 or TGME49_220360
   Note: Included by getKEGGModelForOrganism (using HMMs)

32. trans-cinnamate,[reduced NADPH---hemoprotein reductase]:oxygen oxidoreductase (4-hydroxylating) (R02253)
   Oxygen + trans-Cinnamate + [Reduced NADPH---hemoprotein reductase] <-> H2O + 4-Coumarate + [Oxidized NADPH---hemoprotein reductase]  (unknownCompartment1)
   Genes: TGME49_315770
   Note: Included by getKEGGModelForOrganism (using HMMs)

33. 4-Coumarate:CoA ligase (AMP-forming) (R01616)
   ATP + CoA + 4-Coumarate <-> Diphosphate + AMP + p-Coumaroyl-CoA  (unknownCompartment1)
   Genes: TGME49_294820 or TGME49_266640 or TGME49_232580 or TGME49_236980 or TGME49_219230 or TGME49_310080 or TGME49_297220 or TGME49_247760 or TGME49_243800 or TGME49_310150
   Note: Included by getKEGGModelForOrganism (using HMMs)

34. O-Succinylbenzoate:CoA ligase (AMP-forming) (R04030)
   ATP + CoA + 2-Succinylbenzoate <-> Diphosphate + AMP + 2-Succinylbenzoyl-CoA  (unknownCompartment1)
   Genes: TGME49_294820 or TGME49_266640 or TGME49_232580 or TGME49_236980 or TGME49_310080 or TGME49_297220 or TGME49_247760 or TGME49_243800 or TGME49_310150
   Note: Included by getKEGGModelForOrganism (using HMMs)

35. 4-(2-carboxyphenyl)-4-oxobutanoyl-CoA dehydratase (cyclizing) (R07263)
   2-Succinylbenzoyl-CoA <-> H2O + 1,4-Dihydroxy-2-naphthoyl-CoA  (unknownCompartment1)
   Genes: TGME49_317705 or TGME49_310830 or TGME49_202140
   Note: Included by getKEGGModelForOrganism (using HMMs)

36. rxn03390 (R04982)
   Oxygen + 2-Hexaprenyl-6-methoxyphenol <-> H2O + 2-Hexaprenyl-6-methoxy-1,4-benzoquinone  (unknownCompartment1)
   Genes: TGME49_232540 or TGME49_265230 or TGME49_288500 or TGME49_207965 or TGME49_220360
   Note: Included by getKEGGModelForOrganism (using HMMs)

37. rxn03394 (R04987)
   NADPH + Oxygen + H+ + 2-Octaprenylphenol <-> H2O + NADP+ + 2-Octaprenyl-6-hydroxyphenol  (unknownCompartment1)
   Genes: TGME49_232540 or TGME49_220360
   Note: Included by getKEGGModelForOrganism (using HMMs)

38. all-trans-octaprenyl-diphosphate:4-hydroxybenzoate 3-octaprenyltransferase (R05615)
   4-Hydroxybenzoate + all-trans-Octaprenyl diphosphate <-> Diphosphate + 3-Octaprenyl-4-hydroxybenzoate  (unknownCompartment1)
   Genes: TGME49_259130
   Note: Included by getKEGGModelForOrganism (using HMMs)

39. all-trans-hexaprenyl diphosphate:4-hydroxybenzoate hexaprenyltransferase (R05616)
   4-Hydroxybenzoate + all-trans-Hexaprenyl diphosphate <-> Diphosphate + 3-Hexaprenyl-4-hydroxybenzoate  (unknownCompartment1)
   Genes: TGME49_259130
   Note: Included by getKEGGModelForOrganism (using HMMs)

40. S-adenosyl-L-methionine:2-nonaprenyl-3-methyl-5-hydroxy-6-methoxy-1,4-benzoquinone 3-O-methyltransferase (R07235)
   S-Adenosyl-L-methionine + 3-Demethylubiquinone-9 -> S-Adenosyl-L-homocysteine + Ubiquinone-9  (unknownCompartment1)
   Genes: TGME49_266850
   Note: Included by getKEGGModelForOrganism (using HMMs)

41. solanesyl-diphosphate:4-hydroxybenzoate nonaprenyltransferase (R07273)
   4-Hydroxybenzoate + all-trans-Nonaprenyl diphosphate <-> Diphosphate + 3-Nonaprenyl-4-hydroxybenzoate  (unknownCompartment1)
   Genes: TGME49_259130
   Note: Included by getKEGGModelForOrganism (using HMMs)

42. phytyl-diphosphate:homogentisate phytyltransferase (decarboxylating) (R07500)
   Homogentisate + Phytyl diphosphate <-> CO2 + Diphosphate + 2-Methyl-6-phytylquinol  (unknownCompartment1)
   Genes: TGME49_259130
   Note: Included by getKEGGModelForOrganism (using HMMs)

43. all-trans-nonaprenyl-diphosphate:homogentisate nonaprenyltransferase (decarboxylating) (R08782)
   Homogentisate + all-trans-Nonaprenyl diphosphate -> CO2 + Diphosphate + 2-Methyl-6-solanyl-1,4-benzoquinol  (unknownCompartment1)
   Genes: TGME49_294570 or TGME49_244130 or TGME49_275770 or TGME49_263060
   Note: Included by getKEGGModelForOrganism (using HMMs)

44. S-adenosyl-L-methionine:2-methyl-6-solanyl-1,4-benzoquinol C3-methyltransferase (R10709)
   S-Adenosyl-L-methionine + 2-Methyl-6-solanyl-1,4-benzoquinol -> S-Adenosyl-L-homocysteine + Plastoquinol-9  (unknownCompartment1)
   Genes: TGME49_255670 or TGME49_247920 or TGME49_295690 or TGME49_310070 or TGME49_248960
   Note: Included by getKEGGModelForOrganism (using HMMs)

45. geranylgeranyl-diphosphate:homogentisate geranylgeranyltransferase (R10708)
   Geranylgeranyl diphosphate + Homogentisate <-> CO2 + Diphosphate + 6-Geranylgeranyl-2-methylbenzene-1,4-diol  (unknownCompartment1)
   Genes: TGME49_259130
   Note: Included by getKEGGModelForOrganism (using HMMs)

46. NADPH:demethylphylloquinone oxidoreductase (R11061)
   NADPH + H+ + 2-Phytyl-1,4-naphthoquinone <-> NADP+ + Demethylphylloquinol  (unknownCompartment1)
   Genes: PDHE3II or TGME49_207620 or NDH2-I or TGME49_288830
   Note: Included by getKEGGModelForOrganism (using HMMs)

47. polyisopentenylpyrolinate:4-hydroxybenzoate nonaprenyltransferase (R05000)
   4-Hydroxybenzoate + all-trans-Polyprenyl diphosphate <-> Diphosphate + 4-Hydroxy-3-polyprenylbenzoate  (unknownCompartment1)
   Genes: TGME49_259130
   Note: Included by getKEGGModelForOrganism (using HMMs). General reaction

48. 2-(all-trans-polyprenyl)phenol,NADPH:oxygen oxidoreductase (6-hydroxylating) (R08768)
   NADPH + Oxygen + H+ + 2-Polyprenylphenol <-> H2O + NADP+ + 2-Polyprenyl-6-hydroxyphenol  (unknownCompartment1)
   Genes: TGME49_232540 or TGME49_220360
   Note: Included by getKEGGModelForOrganism (using HMMs). General reaction

49. phylloquinone:oxidized-dithiothreitol oxidoreductase (R03511)
   H2O + Oxidized dithiothreitol + Phylloquinone <-> Dithiothreitol + Vitamin K1 epoxide  (unknownCompartment1)
   Genes: TGME49_249760 or TGME49_203720
   Note: Included by getKEGGModelForOrganism (using HMMs)

50. menaquinone:oxidized-dithiothreitol oxidoreductase (R09992)
   Dithiothreitol + 2,3-Epoxymenaquinone <-> H2O + Menaquinone + Oxidized dithiothreitol  (unknownCompartment1)
   Genes: TGME49_249760 or TGME49_203720
   Note: Included by getKEGGModelForOrganism (using HMMs)